L-arginine biosynthesis III (via N-acetyl-L-citrulline) in an organism or community that the file does not name
Subsystem of GCA_000020225.1 (dienerlab/2026_strain_course), a genome-scale metabolic model of an organism or community that the file does not name. It holds 8 reactions and 9 genes.

reaction | equation | compartment | EC | gene rule | PMID
hydrogen-carbonate:L-glutamine amido-ligase (ADP-forming, carbamate-phosphorylating) | H2O + 2 ATP + L-Glutamine + H2CO3 -> Phosphate + 2 H+ + 2 ADP + Carbamoylphosphate + L-Glutamate | cytosol | 6.3.5.5 | CP001071_1_1252 and (CP001071_1_1253 or CP001071_1_620) | -
Acetyl-CoA:L-glutamate N-acetyltransferase | Acetyl-CoA + L-Glutamate -> H+ + CoA + N-Acetyl-L-glutamate | cytosol | 2.3.1.1 | CP001071_1_1450 or CP001071_1_844 | -
ATP:N-acetyl-L-glutamate 5-phosphotransferase | ATP + N-Acetyl-L-glutamate <-> ADP + n-acetylglutamyl-phosphate | cytosol | 2.7.2.8 | CP001071_1_1205 | -
N-acetyl-L-glutamate-5-semialdehyde:NADP+ 5-oxidoreductase (phosphrylating) | Phosphate + NADP + 2-Acetamido-5-oxopentanoate <-> H+ + NADPH + n-acetylglutamyl-phosphate | cytosol | 1.2.1.38 | CP001071_1_1449 | -
N2-Acetyl-L-ornithine:2-oxoglutarate aminotransferase | 2-Oxoglutarate + N-Acetylornithine <-> L-Glutamate + 2-Acetamido-5-oxopentanoate | cytosol | 2.6.1.11 | CP001071_1_875 | -
L-Citrulline:L-aspartate ligase (AMP-forming) | ATP + L-Aspartate + Citrulline -> PPi + 2 H+ + AMP + L-Argininosuccinate | cytosol | 6.3.4.5 | CP001071_1_563 | -
2-(Nomega-L-arginino)succinate arginine-lyase (fumarate-forming) | L-Argininosuccinate <-> Fumarate + L-Arginine | cytosol | 4.3.2.1 | CP001071_1_844 | -
rxn07456 | NH3 + 2 ATP + H2CO3 -> Phosphate + 2 H+ + 2 ADP + Carbamoylphosphate | cytosol | 6.3.5.5 | CP001071_1_1252 and (CP001071_1_1253 or CP001071_1_620) | -